AGORA2 Streptococcus agalactiae BSU96: genome-scale metabolic model of Streptococcus agalactiae BSU96 (version 2.01)
AGORA2 reconstructs the metabolism of human-associated microbes: drafts from KBase/ModelSEED refined with the DEMETER pipeline (Heinken et al. 2023, PMID 36658342).

The model has 2184 reactions, 1969 metabolites and 889 genes. Metabolites by compartment: cytosol 1507, extracellular space 462.

Subsystems (reactions, genes):
- Exchange/demand reaction: 476, 124
- Transport, extracellular: 464, 134
- Drug metabolism: 171, 2
- Glycerophospholipid metabolism: 134, 44
- Fatty acid synthesis: 120, 9
- Nucleotide interconversion: 70, 49
- Cell wall biosynthesis: 60, 34
- Glycolysis/gluconeogenesis: 32, 45
- Folate metabolism: 29, 28
- Xenobiotics metabolism: 26, 21
- Methionine and cysteine metabolism: 24, 28
- Pyruvate metabolism: 22, 36
- Pyrimidine synthesis: 22, 19
- Ubiquinone and other terpenoid-quinone biosynthesis: 20, 2
- Pentose and glucuronate interconversions: 20, 25
- Arginine and proline metabolism: 19, 25
- Starch and sucrose metabolism: 19, 13
- Peptide metabolism: 18, 3
- Pentose phosphate pathway: 17, 27
- Aminosugar metabolism: 17, 23
- Glycine, serine, alanine, and threonine metabolism: 17, 19
- Fructose and mannose metabolism: 16, 25
- Flavonoid, isoflavonoid, and polyphenol metabolism: 16, 12
- Purine catabolism: 14, 16
- Reactions with no subsystem: 14, 17
- NAD metabolism: 14, 17
- Vitamin B2 metabolism: 13, 15
- Pyrimidine catabolism: 12, 13
- Valine, leucine, and isoleucine metabolism: 12, 6
- Histidine metabolism: 12, 4
- Phenylalanine metabolism: 12, 17
- Fatty acid oxidation: 11, 11
- Purine synthesis: 11, 11
- CoA synthesis: 10, 11
- Propanoate metabolism: 10, 18
- Vitamin B12 metabolism: 10, 0
- Thiamine metabolism: 10, 17
- Galactose metabolism: 9, 10
- Miscellaneous: 9, 12
- Alanine and aspartate metabolism: 8, 8
- Vitamin B6 metabolism: 7, 8
- Heme synthesis: 7, 1
- Squalene and cholesterol synthesis: 7, 14
- Terpenoid backbone biosynthesis: 7, 5
- Tryptophan metabolism: 6, 6
- Glutamate metabolism: 6, 6
- Inositol phosphate metabolism: 6, 5
- Beta-alanine metabolism: 5, 10
- Lysine metabolism: 5, 4
- Butanoate metabolism: 5, 10
- Sulfur metabolism: 5, 9
- Glutathione metabolism: 5, 7
- Urea cycle: 5, 5
- Nucleotide salvage pathway: 4, 8
- Nucleotide sugar metabolism: 4, 9
- Tetrahydrobiopterin metabolism: 4, 4
- Cholesterol metabolism: 4, 3
- O-glycan degradation: 4, 1
- Vitamin A metabolism: 4, 6
- Tyrosine metabolism: 3, 8
- Ascorbate and aldarate metabolism: 3, 5
- Bile acid metabolism: 3, 8
- Glyoxylate and dicarboxylate metabolism: 3, 2
- Geraniol degradation: 3, 5
- Fatty acid biosynthesis: 3, 1
- Zeatin biosynthesis: 2, 2
- Toluene degradation: 2, 2
- Plant polysaccharide degradation: 2, 2
- N-glycan degradation: 2, 1
- Biotin metabolism: 2, 5
- Atrazine degradation: 2, 4
- C5-branched dibasic acid metabolism: 2, 4
- tRNA Charging: 2, 1
- Bile acid synthesis: 2, 4
- Lipopolysaccharide biosynthesis: 2, 3
- Histone phosphorylation: 2, 4
- Limonene and pinene degradation: 2, 2
- Unassigned: 2, 7
- Selenoamino acid metabolism: 2, 4
- ROS detoxification: 2, 2
- Taurine and hypotaurine metabolism: 2, 4
- Others: 2, 5
- Benzoate degradation: 1, 1
- Carbon fixation pathways in prokaryotes: 1, 1
- Aminobenzoate degradation: 1, 1
- Steroid metabolism: 1, 1
- Sphingolipid metabolism: 1, 2
- Biosynthesis of siderophore group nonribosomal peptides: 1, 3
- Primary amine metabolism: 1, 5
- Citric acid cycle: 1, 2
- Cyanoamino acid metabolism: 1, 2
- Oxidative phosphorylation: 1, 2
- Lipoate metabolism: 1, 2
- CoA catabolism: 1, 1